Lysine metabolism in Campylobacter fetus subsp fetus RC11
Subsystem of EMBL GEMs Campylobacter fetus subsp fetus RC11, a genome-scale metabolic model of Campylobacter fetus subsp fetus RC11. It holds 6 reactions and 3 genes.
The model file names no subsystems; reactions are grouped by the subsystem or pathway that their identifiers have in BiGG, VMH, KEGG or MetaCyc, so a group may be only a fragment of its pathway.

reaction | equation | compartment | EC | gene rule | PMID
Lysine oxygenase | L-Lysine + O2 -> CO2 + H+ + H2O + 5-Aminopentanamide | cytosol | 1.13.12.2 | - | -
APENTAMAH | H2O + 5-Aminopentanamide -> 5-Aminopentanoate + Ammonia | cytosol | 3.5.1.30 | WP_075531531.1 | -
5-aminopentanoate:2-oxoglutarate aminotransferase | 2-Oxoglutarate + 5-Aminopentanoate <-> L-Glutamate + 5-Oxopentanoate | cytosol | 2.6.1.48 | - | -
Glutarate-semialdehyde:NAD+ oxidoreductase | H2O + NAD+ + 5-Oxopentanoate -> 2 H+ + NADH + Glutarate | cytosol | 1.2.1.20 | WP_075531619.1 | -
Glutaryl-CoA synthetase | ATP + CoA + Glutarate -> ADP + Phosphate + Glutaryl-CoA | cytosol | 6.2.1.6 | WP_075494603.1 | -
Glutaryl-CoA dehydrogenase (citosol) | FAD + H+ + Glutaryl-CoA -> Crotonoyl-CoA + CO2 + FADH2 | cytosol | 1.3.99.7 | - | -